One subsystem of AGORA2 Lactobacillus ruminis ATCC 27782, a genome-scale metabolic model of Lactobacillus ruminis ATCC 27782, version 2.01: 4 reactions and 6 genes.
Reactions are grouped by the subsystem they have in other AGORA2 strains.

1. O-Acylcarnitine acylhydrolase
   H2O + O-Acylcarnitine <-> R total + L-Carnitine + H+  (cytoplasm)
   Genes: LRC_RS04225

2. Acetyl Coenzyme A Acp Transacylase, EC 2.3.1.38
   acyl carrier protein + Acetyl-CoA <-> Acetyl-ACP + CoA  (cytoplasm)
   Genes: fabF [LRC_RS07320] and (LRC_RS02060 or LRC_RS07340)

3. (9Z,11E,15Z)-(13S)-hydroperoxyoctadeca-9,11,15-trienoate 12,13-hydro-lyase [(9Z,15Z)-(13S)-12,13-epoxyoctadeca-9,11,15-trienoate... <Preview truncated at 128 characters>
   (9Z,11E,14Z)-(13S)-13-Hydroperoxyoctadeca-9,11,14-trienoic acid <-> (9Z,15Z)-(13S)-12,13-Epoxyoctadeca-9,11,15-trienoic acid + H2O  (cytoplasm)
   Genes: WP_041820162.1

4. Palmitoyl-CoA:retinol O-acyltransferase
   O2 + Palmitoyl-CoA (n-C16:0CoA) + All-trans-Retinol -> Retinyl Palmitate + CoA + H2O  (cytoplasm)
   Genes: pta [LRC_RS03500] or pta [WP_014073179.1]

Genes: LRC_RS04225, fabF, LRC_RS02060, LRC_RS07340, WP_041820162.1, pta

Subsystem: Fatty acid oxidation